Cardiolipin Biosynthesis CL(22:5(7Z,10Z,13Z,16Z,19Z)/20:2(11Z,14Z)/18:0/18:2(9Z,12Z)) (SMP0330627)

Organism: Mus musculus
Category: Metabolite Pathway / Metabolic

Summary
Cardiolipin (CL) is an important component of the inner mitochondrial membrane where it constitutes about 20% of the total lipid composition. It is essential for the optimal function of numerous enzymes that are involved in mitochondrial energy metabolism (Wikipedia). Cardiolipin biosynthesis occurs mainly in the mitochondria, but there also exists an alternative synthesis route for CDP-diacylglycerol that takes place in the endoplasmic reticulum. This second route may supplement this pathway. All membrane-localized enzymes are coloured dark green in the image. First, dihydroxyacetone phosphate (or glycerone phosphate) from glycolysis is used by the cytosolic enzyme glycerol-3-phosphate dehydrogenase [NAD(+)] to synthesize sn-glycerol 3-phosphate. Second, the mitochondrial outer membrane enzyme glycerol-3-phosphate acyltransferase esterifies an acyl-group to the sn-1 position of sn-glycerol 3-phosphate to form 1-acyl-sn-glycerol 3-phosphate (lysophosphatidic acid or LPA). Third, the enzyme 1-acyl-sn-glycerol-3-phosphate acyltransferase converts LPA into phosphatidic acid (PA or 1,2-diacyl-sn-glycerol 3-phosphate) by esterifying an acyl-group to the sn-2 position of the glycerol backbone. PA is then transferred to the inner mitochondrial membrane to continue cardiolipin synthesis. Fourth, magnesium-dependent phosphatidate cytidylyltransferase catalyzes the conversion of PA into CDP-diacylglycerol. Fifth, CDP-diacylglycerol--glycerol-3-phosphate 3-phosphatidyltransferase synthesizes phosphatidylglycerophosphate (PGP). Sixth, phosphatidylglycerophosphatase and protein-tyrosine phosphatase dephosphorylates PGP to form phosphatidylglycerol (PG). Last, cardiolipin synthase catalyzes the synthesis of cardiolipin by transferring a phosphatidyl group from a second CDP-diacylglycerol to PG. It requires a divalent metal cation cofactor.

References
PMID 3027100, PMID 3755721, PMID 3015943, PMID 1721057, PMID 16682971, PMID 16141072